Model Exported from COBRA Toolbox (hongzhonglu/yeast_GEM_multi_omics_analysis): C5-branched dibasic acid metabolism
Organism: Saccharomyces cerevisiae S288C
4 reactions and 3 genes.

1. itaconate-CoA ligase (ADP-forming) (r_0668)
   ATP + CoA + itaconate <=> ADP + itaconyl-CoA + phosphate  (cytoplasm)
   Genes: LSC2 and LSC1

2. spontaneous cis-aconitate(3-) to trans-aconitate (r_1008)
   cis-aconitate <=> trans-aconitate  (cytoplasm)

3. spontaneous cis-aconitate(3-) to trans-aconitate (r_1009)
   cis-aconitate <=> trans-aconitate  (cytoplasm)

4. 4-hydroxy-4-methyl-2-oxoglutarate pyruvate-lyase (pyruvate-forming) (r_4184)
   4-hydroxy-4-methyl-2-oxoglutarate <=> 2 pyruvate  (cytoplasm)
   Genes: YER010C
   Note: added after new annotation (PR #142)

Genes: LSC2, LSC1, YER010C